Lactobacillus iners DSM 13335 (Tjmoutinho/Lactobacillus), a genome-scale metabolic model of Lactobacillus iners DSM 13335: subsystems with one or two reactions
The model file names no subsystems; reactions are grouped by the subsystem or pathway that their identifiers have in BiGG, VMH, KEGG or MetaCyc, so a group may be only a fragment of its pathway.

Methane metabolism
- ATP + D-fructose-6-phosphate <-> ADP + H+ + D-fructose-1,6-bisphosphate in the cytosol. ATP:D-fructose-6-phosphate 1-phosphotransferase (EC 2.7.1.11), encoded by 525328_._4_._peg_._1133 or (525328_._4_._peg_._412 or 525328_._4_._peg_._413).
- D-fructose-1,6-bisphosphate <-> Glycerone-phosphate + Glyceraldehyde3-phosphate in the cytosol. D-fructose-1,6-bisphosphate D-glyceraldehyde-3-phosphate-lyase (glycerone-phosphate-forming) (EC 4.1.2.13), encoded by 525328_._4_._peg_._141.

(aminomethyl)phosphonate degradation
- H2O + PPi -> 2 Phosphate + H+ in the cytosol. diphosphate phosphohydrolase (EC 3.6.1.1), encoded by 525328_._4_._peg_._1099.

beta-Alanine metabolism
- H2O + N-Acetyl-beta-alanine <-> Acetate + beta-Alanine in the cytosol. N-Acetyl-beta-alanine amidohydrolase (EC 3.5.1.21), encoded by 525328_._4_._peg_._515.

Phosphonate and phosphinate metabolism
- CTP + Ciliatine <-> PPi + H+ + CMPciliatine in the cytosol. CTP:ethanolamine-phosphate cytidylyltransferase (EC 2.7.7.14), encoded by 525328_._4_._peg_._996.

Taurine and hypotaurine metabolism
- ATP + Acetate <-> ADP + Acetylphosphate in the cytosol. ATP:acetate phosphotransferase (EC 2.7.2.1, 2.7.2.15), encoded by 525328_._4_._peg_._168 or 525328_._4_._peg_._211.
- Phosphate + Acetyl-CoA <-> CoA + Acetylphosphate in the cytosol. acetyl-CoA:phosphate acetyltransferase (EC 2.3.1.8), encoded by 525328_._4_._peg_._179.

Arginine and proline metabolism
- L-Glutamate5-semialdehyde -> H2O + H+ + 1-Pyrroline-5-carboxylate in the cytosol. L-glutamate 5-semialdehyde dehydratase (spontaneous), no gene assigned.
- H2O + 4-Guanidinobutanoate <-> Urea + GABA in the cytosol. 4-Guanidinobutanoate amidinohydrolase (EC 3.5.3.7), encoded by 525328_._4_._peg_._196.

pyruvate fermentation to opines
- H2O + NAD + beta-Alanopine <-> NADH + Pyruvate + H+ + beta-Alanine in the cytosol. N-(D-1-carboxyethyl)-beta-alanine:NAD+ oxidoreductase (beta-alanine-forming) (EC 1.5.1.26), encoded by 525328_._4_._peg_._1174.

Phenylalanine metabolism
- NAD + CoA + Acetaldehyde <-> NADH + Acetyl-CoA + H+ in the cytosol. acetaldehyde:NAD+ oxidoreductase (CoA-acetylating) (EC 1.2.1.10), encoded by 525328_._4_._peg_._167.

Fatty Acid Degradation
- 2 Acetyl-CoA <-> CoA + Acetoacetyl-CoA in the cytosol. Acetyl-CoA:acetyl-CoA C-acetyltransferase (EC 2.3.1.9), encoded by 525328_._4_._peg_._755 or 525328_._4_._peg_._755.
- NAD + 1-Alcohol <-> NADH + H+ + RCHO in the cytosol. primary_alcohol:NAD+ oxidoreductase (EC 1.1.1.1, 1.1.1.71), encoded by 525328_._4_._peg_._167.

poly(ribitol phosphate) wall teichoic acid biosynthesis I (B. subtilis)
- UDP-N-acetyl-D-mannosamine + Undecaprenyl diphospho N-acetyl-glucosamine <-> UDP + N-Acetyl-beta-D-mannosaminyl-1,4-N-acetyl-D- glucosaminyldiphosphoundecaprenol in the cytosol. UDP-N-acetyl-D-mannosamine:N-acetyl-beta-D-glucosaminyldiphosphoundecaprenol beta-1,4-N-acetylmannosaminyltransferase (EC 2.4.1.187), encoded by 525328_._4_._peg_._765.

Steroid biosynthesis
- S-Adenosyl-L-methionine + Cycloartenol <-> S-Adenosyl-homocysteine + H+ + 24-Methylenecycloartanol in the cytosol. rxn07312 (EC 2.1.1.41), encoded by 525328_._4_._peg_._1175.
- S-Adenosyl-L-methionine + Zymosterol <-> S-Adenosyl-homocysteine + H+ + Fecosterol in the cytosol. S-Adenosyl-L-methionine:zymosterol C-methyltransferase (EC 2.1.1.41), encoded by 525328_._4_._peg_._1175.

fructan biosynthesis
- 2 Sucrose <-> D-Glucose + 1F-beta-D-Fructosylsucrose in the cytosol. sucrose:sucrose 1'-beta-D-fructosyltransferase (EC 2.4.1.99), encoded by 525328_._4_._peg_._768.

glycerol degradation I
- Glycerol [cytosol] <-> Glycerol [extracellular]. glycerol transport in/out via diffusion reversible, encoded by 525328_._4_._peg_._535 or 525328_._4_._peg_._904.

citrate lyase activation
- ATP + Dephospho-CoA <-> Adenine + 2'-(5''-triphosphoribosyl)-3'-dephospho-CoA in the cytosol. ATP:3'-dephospho-CoA 5-triphosphoribosyltransferase (EC 2.4.2.52, 2.7.8.25), encoded by 525328_._4_._peg_._377.

Clavulanic acid biosynthesis
- L-Arginine + Glyceraldehyde3-phosphate <-> Phosphate + H+ + L-N2-(2-Carboxyethyl)arginine in the cytosol. rxn03762 (EC 2.5.1.66), encoded by 525328_._4_._peg_._903.

Carbon fixation in photosynthetic organisms
- Sedoheptulose 1,7-bisphosphate <-> Glycerone-phosphate + D-Erythrose4-phosphate in the cytosol. Sedoheptulose 1,7-bisphosphate D-glyceraldehyde-3-phosphate-lyase (EC 4.1.2.-, 4.1.2.13), encoded by 525328_._4_._peg_._141.
- Phosphate + D-fructose-6-phosphate -> H2O + Acetylphosphate + D-Erythrose4-phosphate in the cytosol. D-fructose-6-phosphate D-erythrose-4-phosphate-lyase (adding phosphate; acetyl-phosphate-forming) (EC 4.1.2.22), encoded by 525328_._4_._peg_._308.

Synthesis and degradation of ketone bodies
- H2O + Acetyl-CoA + Acetoacetyl-CoA -> CoA + H+ + HMG-CoA in the cytosol. acetyl-CoA:acetoacetyl-CoA C-acetyltransferase (thioester-hydrolysing, carboxymethyl-forming) (EC 2.3.3.10, 4.1.3.5), encoded by 525328_._4_._peg_._757.

Ether lipid metabolism
- CMP + 2 H+ + Plasmenylethanolamine <-> CDPethanolamine + 1-Alkenyl-2-acylglycerol in the cytosol. rxn07261 (EC 2.7.8.1), encoded by 525328_._4_._peg_._343.
- CDPethanolamine + 1-Alkyl-2-acylglycerol <-> CMP + 2 H+ + 1-Alkyl-2-acylglycerophosphoethanolamine in the cytosol. CDPethanolamine:1-alkyl-2-acylglycerol ethanolaminephosphotransferase (EC 2.7.8.1), encoded by 525328_._4_._peg_._343.

Pyruvate metabolism
- Oxaloacetate + H+ -> CO2 + Pyruvate in the cytosol. oxaloacetate carboxy-lyase (pyruvate-forming) (EC 1.1.1.38, 1.1.1.40, 4.1.1.112), encoded by 525328_._4_._peg_._1076.
- 2 Cytochrome c3+ + L-Lactate <-> Pyruvate + 2 H+ + 2 Cytochrome c2+ in the cytosol. (S)-Lactate:ferricytochrome-c 2-oxidoreductase (EC 1.1.2.3), encoded by 525328_._4_._peg_._662 or 525328_._4_._peg_._758.

Lysine degradation
- 2-Oxo-6-aminocaproate -> H2O + H+ + delta1-Piperideine-2-carboxylate in the cytosol. 6-Amino-2-oxohexanoate cyclation, no gene assigned.

Butanoate metabolism
- ACTN <-> (S)-Acetoin in the cytosol. (R)-Acetoin racemase (EC 5.1.2.4), encoded by 525328_._4_._peg_._328.

Streptomycin biosynthesis
- ATP + Streptomycin <-> ADP + Streptomycin 6-phosphate in the cytosol. ATP:streptomycin 6-phosphotransferase (EC 2.7.1.72), encoded by 525328_._4_._peg_._412 or 525328_._4_._peg_._413.

rubber biosynthesis
- Isopentenyldiphosphate + Farnesyldiphosphate -> PPi + H+ + trans,trans,cis-Geranylgeranyl diphosphate in the cytosol. Farnesyl diphosphate:Isopentenyl diphosphate farnesyl cistransferase (EC 2.5.1.-), encoded by 525328_._4_._peg_._294.

Nitrogen metabolism
- H2O + NADP + Nitrite <-> NADPH + H+ + Nitrate in the cytosol. nitrite:NADP+ oxidoreductase (EC 1.7.1.2, 1.7.1.3), encoded by 525328_._4_._peg_._55.

sophoraflavanone G biosynthesis
- DMAPP + Leachianone G <-> PPi + H+ + Sophoraflavanone G in the cytosol. dimethylallyl-diphosphate:leachianone-G 2''-dimethylallyltransferase (EC 2.5.1.71), encoded by 525328_._4_._peg_._1026.

Naphthalene degradation
- NAD + (2-Naphthyl)methanol <-> NADH + H+ + 2-Naphthaldehyde in the cytosol. (2-naphthyl)methanol:NAD+ oxidoreductase (EC 1.1.1.1), encoded by 525328_._4_._peg_._167.
- NAD + 1-Naphthalenemethanol <-> NADH + H+ + 1-Naphthaldehyde in the cytosol. 1-hydroxymethylnaphthalene:NAD+ oxidoreductase (EC 1.1.1.1), encoded by 525328_._4_._peg_._167.

glycerol degradation V
- Phosphoenolpyruvate + Glycerone <-> Pyruvate + Glycerone-phosphate in the cytosol. Phosphoenolpyruvate:glycerone phosphotransferase (EC 2.7.1.121), encoded by 525328_._4_._peg_._96 or 525328_._4_._peg_._96 or 525328_._4_._peg_._95 or 525328_._4_._peg_._94.

heterolactic fermentation
- NAD + 6-Phospho-D-gluconate <-> NADH + CO2 + D-Ribulose5-phosphate in the cytosol. rxn11040 (EC 1.1.1.343, 1.1.1.44), encoded by 525328_._4_._peg_._425.

ATP biosynthesis
- ADP [cytosol] + Phosphate [cytosol] + 4 H+ [extracellular] <-> H2O [cytosol] + ATP [cytosol] + 3 H+ [cytosol]. F(1)-ATPase (EC 3.6.3.14, 7.1.2.2), encoded by 525328_._4_._peg_._369 and 525328_._4_._peg_._370 and 525328_._4_._peg_._371 and 525328_._4_._peg_._372 and 525328_._4_._peg_._373.

D-Alanine metabolism
- L-Alanine <-> D-Alanine in the cytosol. alanine racemase (EC 5.1.1.1), encoded by 525328_._4_._peg_._660 or 525328_._4_._peg_._68.
- ATP + 2 D-Alanine -> ADP + Phosphate + H+ + Ala-Ala in the cytosol. D-AlanineD-Alanine ligase (ADP-forming) (EC 6.3.2.4), no gene assigned.

Lipopolysaccharide biosynthesis
- CTP + KDO -> PPi + H+ + CMP-KDO in the cytosol. CTP:3-deoxy-D-manno-octulosonate cytidylyltransferase (EC 2.7.7.38), encoded by 525328_._4_._peg_._295.

dibenzothiophene desulfurization
- H2O + 2'-Hydroxybiphenyl-2-sulfinate <-> Sulfite + 2-Biphenylol in the cytosol. 2'-hydroxybiphenyl-2-sulfinate sulfohydrolase (EC 3.13.1.3), encoded by 525328_._4_._peg_._868.

Carotenoid biosynthesis
- Violaxanthin <-> Neoxanthin in the cytosol. violaxanthin-neoxanthin isomerase (epoxide-opening) (EC 5.3.99.9), encoded by 525328_._4_._peg_._605 or 525328_._4_._peg_._835 or 525328_._4_._peg_._898.
- 9'-cis-Neoxanthin <-> 9-cis-Violaxanthin in the cytosol. violaxanthin-neoxanthin isomerase (epoxide-opening) (EC 5.3.99.9), encoded by 525328_._4_._peg_._605 or 525328_._4_._peg_._835 or 525328_._4_._peg_._898.

Cyanoamino acid metabolism
- (Z)-Phenylacetaldehyde oxime <-> H2O + Benzyl cyanide in the cytosol. (Z)-phenylacetaldehyde-oxime hydro-lyase (EC 4.99.1.7), encoded by 525328_._4_._peg_._660.

Valine, leucine and isoleucine degradation
- Acetyl-CoA + Propionyl-CoA <-> CoA + 2-Methylacetoacetyl-CoA in the cytosol. acetyl-CoA:propanoyl-CoA 2-C-acetyltransferase (EC 2.3.1.16, 2.3.1.9), encoded by 525328_._4_._peg_._755.
- H2O + NAD + L-Leucine -> NADH + NH3 + H+ + 4MOP in the cytosol. L-leucine:NAD+ oxidoreductase(deaminating) (EC 1.4.1.9), no gene assigned.

Phenylalanine, tyrosine and tryptophan biosynthesis
- 5-Dehydroquinate -> H2O + 3-Dehydroshikimate in the cytosol. 3-Dehydroquinate hydro-lyase (EC 4.2.1.10), encoded by 525328_._4_._peg_._693.

Metabolism of xenobiotics by cytochrome P450
- NADH + H+ + Chloral hydrate <-> H2O + NAD + Trichloroethanol in the cytosol. Trichloroethanol:NAD+ oxidoreductase (EC 1.1.1.1), encoded by 525328_._4_._peg_._167.

Glycerolipid metabolism
- ATP + Glycerol <-> ADP + H+ + Glycerol-3-phosphate in the cytosol. ATP:glycerol 3-phosphotransferase (EC 2.7.1.30), encoded by 525328_._4_._peg_._532.
- NAD + Glycerol <-> NADH + H+ + D-Glyceraldehyde in the cytosol. Glycerol:NAD+ oxidoreductase (EC 1.1.1.-, 1.1.1.1, 1.1.1.21), encoded by 525328_._4_._peg_._167.

Ascorbate and aldarate metabolism
- Phosphate + H+ + GDP-L-galactose <-> GDP + L-Galactose 1-phosphate in the cytosol. rxn07493 (EC 2.7.7.-, 2.7.7.69), encoded by 525328_._4_._peg_._1116.

Glycosphingolipid biosynthesis - ganglio series
- CMP-N-acetylneuraminate + GM3 <-> CMP + H+ + GD3 in the cytosol. CMP-N-acetylneuraminate:alpha-N-acetylneuraminyl-2,3-beta-D-galactoside alpha-2,8-N-acetylneuraminyltransferase (EC 2.4.99.8), encoded by 525328_._4_._peg_._273.

Zeatin biosynthesis
- ATP + DMAPP <-> PPi + H+ + Isopentenyl-ATP in the cytosol. 2-Isopentenyl-diphosphate:ATP delta2-isopentenyltransferase (EC 2.5.1.-, 2.5.1.112), encoded by 525328_._4_._peg_._263.
- ADP + DMAPP <-> PPi + H+ + Isopentenyl-ADP in the cytosol. 2-Isopentenyl-diphosphate:ADP delta2-isopentenyltransferase (EC 2.5.1.-, 2.5.1.112), encoded by 525328_._4_._peg_._263.

vicianin bioactivation
- Mandelonitrile + Vicianose <-> H2O + (R)-Vicianin in the cytosol. rxn02604 (EC 3.2.1.119), encoded by 525328_._4_._peg_._930.

Drug metabolism - other enzymes
- H2O + H+ + 5'-Deoxy-5-fluorocytidine <-> NH3 + Doxifluridine in the cytosol. 5'-deoxy-5-fluorocytidine aminohydrolase (EC 3.5.4.5), encoded by 525328_._4_._peg_._270.

C5-Branched dibasic acid metabolism
- CO2 + 2-Oxobutyrate <-> H+ + Methyloxaloacetate in the cytosol. methyloxaloacetate carboxy-lyase (2-oxobutanoate-forming) (EC 4.1.1.3), encoded by 525328_._4_._peg_._1076.

Tyrosine metabolism
- NAD + 3,4-Dihydroxyphenylethyleneglycol <-> NADH + H+ + 3,4-Dihydroxymandelaldehyde in the cytosol. 3,4-Dihydroxyphenylethyleneglycol:NAD+ oxidoreductase (EC 1.1.1.1), encoded by 525328_._4_._peg_._167.

sedoheptulose bisphosphate bypass
- ATP + Sedoheptulose7-phosphate <-> ADP + H+ + Sedoheptulose 1,7-bisphosphate in the cytosol. ATP:Sedoheptulose 7-phosphate 1-phosphotransferase (EC 2.7.1.11), encoded by 525328_._4_._peg_._1133 or (525328_._4_._peg_._412 or 525328_._4_._peg_._413).

pentose phosphate pathway (oxidative branch) I
- NADP + D-glucose-6-phosphate <-> NADPH + H+ + 6-phospho-D-glucono-1-5-lactone in the cytosol. D-glucose-6-phosphate:NADP+ 1-oxidoreductase (EC 1.1.1.363, 1.1.1.49), encoded by 525328_._4_._peg_._27.

Caprolactam degradation
- H2O + epsilon-Caprolactam <-> Epsilcapramine in the cytosol. 2-Hydroxy-cyclohexan-1-one amidohydrolase (EC 3.5.2.-), encoded by 525328_._4_._peg_._1118.

Fatty acid biosynthesis
- ocdca + ACP -> H2O + Octadecanoyl-ACP in the cytosol. fatty-acyl-ACP hydrolase (EC 3.1.2.14), no gene assigned.
- CoA + CO2 + Acetoacetyl-ACP -> Acetyl-CoA + Malonyl-acyl-carrierprotein- in the cytosol. FabH (EC 2.3.1.180), no gene assigned.

L-isoleucine degradation I
- NAD + CoA + 3MOP -> NADH + CO2 + 2-Methylbutyryl-CoA in the cytosol. (S)-3-methyl-2-oxopentanoate:NAD+ 2-oxidoreductase (CoA-methylbutanoylating) (EC 1.2.1.-, 1.2.1.25), no gene assigned.

glycine betaine biosynthesis IV (from glycine)
- S-Adenosyl-homocysteine + H+ + Dimethylglycine -> S-Adenosyl-L-methionine + Sarcosine in the cytosol. S-adenosyl-L-methionine:sarcosine N-methyltransferase (EC 2.1.1.-, 2.1.1.156, 2.1.1.157), no gene assigned.

enterobacterial common antigen biosynthesis
- UDP-N-acetylglucosamine + Undecaprenylphosphate -> UMP + Undecaprenyl diphospho N-acetyl-glucosamine in the cytosol. UDP-N-acetyl-D-glucosamine:undecaprenyl-phosphate N-acetyl-D-glucosamine phosphotransferase (EC 2.7.8.33), no gene assigned.

Valine, leucine and isoleucine biosynthesis
- H2O + NAD + L-Isoleucine -> NADH + NH3 + H+ + 3MOP in the cytosol. L-Isoleucine:NAD+ oxidoreductase(deaminating) (EC 1.4.1.9), no gene assigned.

L-leucine degradation I
- NAD + CoA + 4MOP -> NADH + CO2 + Isovaleryl-CoA in the cytosol. 4-methyl-2-oxopentanoate:NAD+ oxidoreductase (CoA-mehtylpropanoylating) (EC 1.2.1.25), no gene assigned.